Exchange and demand reactions in an organism or community that the file does not name
Subsystem of Model Exported from COBRA Toolbox (pwendering/COMMIT), a genome-scale metabolic model of an organism or community that the file does not name. It holds 77 reactions.

Boundary reactions, cytosol, leaves the system: Biomass.

Boundary reactions, extracellular space, both ways: H2O; PPi; D-Glucose; Mn2+; Zinc; Cu2+; Calcium; Chloride; Co2+; Potassium; Magnesium; Fe2+; L-Asparagine.

Boundary reactions, extracellular space, leaves the system: MNXM10881; MNXM1231; Myo-Inositol; MNXM132; D-Fructose; CO2; MNXM146119; Uracil; Ammonium; MNXM1617; Propionate (n-C3:0); Maltose; Sucrose; D-Mannose; MNXM195; Fe3+; MNXM1984; H+; Pyruvate; D-Ribose; Protoheme; Succinate; Acetate; MNXM280; MNXM291; Glycine; MNXM310; MNXM322; L-Alanine; MNXM34; MNXM356; MNXM377; D-Galactose; Formate; MNXM438; 2-Dehydro-3-deoxy-D-gluconate; MNXM458; MNXM475; MNXM493; O2; MNXM555; Maltotetraose; Bicarbonate; Maltopentaose; MNXM6396; MNXM652; Glycerol 3-phosphate; Amylotriose; Acetaldehyde; MNXM770; MNXM789; Trehalose; L-Glutamate; Hydrogen sulfide; D-Xylose; Fumarate; MNXM97048; Phosphate; Fe2+; L-Proline; L-Asparagine; L-Arginine; Ornithine.